A KEGG organism pathway
Organism: Ipomoea triloba (trilobed morning glory) (Eukaryotes > Plants > Eudicots > Morning-glory family) (part 2 of 5)
The steps and any description are KEGG's general ones. This genome's genes are matched to them by orthology.

## Reaction sequence 11
8) Isopentenyl diphosphate <=> Dimethylallyl diphosphate (R01123, EC 5.3.3.2). Catalysed by isopentenyl-diphosphate Delta-isomerase: 116005363, 116022372.

## Reaction sequence 12
1) L-Aspartate <=> 4-Phospho-L-aspartate. ATP + L-Aspartate <=> ADP + 4-Phospho-L-aspartate (R00480, EC 2.7.2.4). Catalysed by aspartate kinase: 116019568, 116021681; bifunctional aspartokinase / homoserine dehydrogenase 1: 116016430, 116032501.
2) 4-Phospho-L-aspartate <=> L-Aspartate 4-semialdehyde. L-Aspartate 4-semialdehyde + Orthophosphate + NADP+ <=> 4-Phospho-L-aspartate + NADPH + H+ (R02291, EC 1.2.1.11). Catalysed by aspartate-semialdehyde dehydrogenase: 115998041, 116025926.
3) L-Aspartate 4-semialdehyde <=> (2S,4S)-4-Hydroxy-2,3,4,5-tetrahydrodipicolinate. L-Aspartate 4-semialdehyde + Pyruvate <=> (2S,4S)-4-Hydroxy-2,3,4,5-tetrahydrodipicolinate + H2O (R10147, EC 4.3.3.7). Catalysed by 4-hydroxy-tetrahydrodipicolinate synthase: 116026161.
4) (2S,4S)-4-Hydroxy-2,3,4,5-tetrahydrodipicolinate <=> 2,3,4,5-Tetrahydrodipicolinate. 2,3,4,5-Tetrahydrodipicolinate + NAD+ + H2O <=> (2S,4S)-4-Hydroxy-2,3,4,5-tetrahydrodipicolinate + NADH + H+ (R04198, EC 1.17.1.8). Catalysed by 4-hydroxy-tetrahydrodipicolinate reductase: 116021746, 116022794. Alternatively: 2,3,4,5-Tetrahydrodipicolinate + NADP+ + H2O <=> (2S,4S)-4-Hydroxy-2,3,4,5-tetrahydrodipicolinate + NADPH + H+ (R04199, EC 1.17.1.8). Catalysed by 4-hydroxy-tetrahydrodipicolinate reductase: 116021746, 116022794.
5) 2,3,4,5-Tetrahydrodipicolinate <=> LL-2,6-Diaminoheptanedioate. LL-2,6-Diaminoheptanedioate + 2-Oxoglutarate <=> 2,3,4,5-Tetrahydrodipicolinate + L-Glutamate + H2O (R07613, EC 2.6.1.83). Catalysed by LL-diaminopimelate aminotransferase: 116029270, 116032051.
6) LL-2,6-Diaminoheptanedioate <=> meso-2,6-Diaminoheptanedioate (R02735, EC 5.1.1.7). Catalysed by diaminopimelate epimerase: 116021748.
7) meso-2,6-Diaminoheptanedioate <=> L-Lysine. meso-2,6-Diaminoheptanedioate <=> L-Lysine + CO2 (R00451, EC 4.1.1.20). Catalysed by diaminopimelate decarboxylase: 116033658.

## Reaction sequence 13
1) D-Fructose 6-phosphate <=> D-Mannose 6-phosphate. D-Mannose 6-phosphate <=> D-Fructose 6-phosphate (R00772, EC 5.3.1.8). Catalysed by mannose-6-phosphate isomerase: 116000460, 116012605.
2) D-Mannose 6-phosphate <=> D-Mannose 1-phosphate (R01818, EC 5.4.2.8). Catalysed by phosphomannomutase: 115995820, 116017723.
3) D-Mannose 1-phosphate <=> GDP-mannose. GTP + D-Mannose 1-phosphate <=> Diphosphate + GDP-mannose (R00885, EC 2.7.7.13). Catalysed by mannose-1-phosphate guanylyltransferase: 115997222, 115999222, 116018785, 116018922, 116018963.
4) GDP-mannose <=> GDP-L-galactose (R00889, EC 5.1.3.18). Catalysed by GDP-D-mannose 3', 5'-epimerase: 115999714, 116030730.
5) GDP-L-galactose <=> beta-L-Galactose 1-phosphate. GDP-L-galactose + D-Mannose 1-phosphate <=> beta-L-Galactose 1-phosphate + GDP-mannose (R07678, EC 2.7.7.69). Catalysed by GDP-L-galactose phosphorylase: 115999799, 116029063.
6) beta-L-Galactose 1-phosphate <=> L-Galactose. beta-L-Galactose 1-phosphate + H2O <=> L-Galactose + Orthophosphate (R07674, EC 3.1.3.93). Catalysed by inositol-phosphate phosphatase / L-galactose 1-phosphate phosphatase: 116032181; inositol-phosphate phosphatase / L-galactose 1-phosphate phosphatase / histidinol-phosphatase: 116015736.
7) L-Galactose <=> L-Galactono-1,4-lactone. L-Galactose + NAD+ <=> L-Galactono-1,4-lactone + NADH + H+ (R07675, EC 1.1.1.316). Catalysed by L-galactose dehydrogenase: 116031480.
8) L-Galactono-1,4-lactone <=> Ascorbate. L-Galactono-1,4-lactone + 2 Ferricytochrome c <=> Ascorbate + 2 Ferrocytochrome c + 2 H+ (R00640, EC 1.3.2.3). Catalysed by L-galactono-1,4-lactone dehydrogenase: 116006922.

## Reaction sequence 14
1) Geranylgeranyl diphosphate <=> ent-Copalyl diphosphate (R02068, EC 5.5.1.13). Catalysed by ent-copalyl diphosphate synthase: 116015103.
2) ent-Copalyl diphosphate <=> ent-Kaurene. ent-Copalyl diphosphate <=> ent-Kaurene + Diphosphate (R05092, EC 4.2.3.19). Catalysed by ent-kaurene synthase: 115998579.
3) ent-Kaurene <=> Kaur-16-en-18-ol. ent-Kaurene + [Reduced NADPH---hemoprotein reductase] + Oxygen <=> Kaur-16-en-18-ol + [Oxidized NADPH---hemoprotein reductase] + H2O (R06291, EC 1.14.14.86). Catalysed by ent-kaurene oxidase: 116023321.
4) Kaur-16-en-18-ol <=> Kaur-16-en-18-al. Kaur-16-en-18-ol + [Reduced NADPH---hemoprotein reductase] + Oxygen <=> Kaur-16-en-18-al + [Oxidized NADPH---hemoprotein reductase] + 2 H2O (R06292, EC 1.14.14.86). Catalysed by ent-kaurene oxidase: 116023321.
5) Kaur-16-en-18-al <=> Kaur-16-en-18-oic acid. Kaur-16-en-18-al + [Reduced NADPH---hemoprotein reductase] + Oxygen <=> Kaur-16-en-18-oic acid + [Oxidized NADPH---hemoprotein reductase] + H2O (R06293, EC 1.14.14.86). Catalysed by ent-kaurene oxidase: 116023321.
6) Kaur-16-en-18-oic acid <=> ent-7alpha-Hydroxykaur-16-en-19-oic acid. Kaur-16-en-18-oic acid + [Reduced NADPH---hemoprotein reductase] + Oxygen <=> ent-7alpha-Hydroxykaur-16-en-19-oic acid + [Oxidized NADPH---hemoprotein reductase] + H2O (R06294, EC 1.14.14.107). Catalysed by ent-kaurenoic acid monooxygenase: 115996900, 116028387, 116030480.
7) ent-7alpha-Hydroxykaur-16-en-19-oic acid <=> Gibberellin A12 aldehyde. ent-7alpha-Hydroxykaur-16-en-19-oic acid + [Reduced NADPH---hemoprotein reductase] + Oxygen <=> Gibberellin A12 aldehyde + [Oxidized NADPH---hemoprotein reductase] + 2 H2O (R06295, EC 1.14.14.107). Catalysed by ent-kaurenoic acid monooxygenase: 115996900, 116028387, 116030480.
8) Gibberellin A12 aldehyde <=> Gibberellin A12. Gibberellin A12 aldehyde + [Reduced NADPH---hemoprotein reductase] + Oxygen <=> Gibberellin A12 + [Oxidized NADPH---hemoprotein reductase] + H2O (R06297, EC 1.14.14.107). Catalysed by ent-kaurenoic acid monooxygenase: 115996900, 116028387, 116030480.

## Reaction sequence 15
1) Gibberellin A12 <=> Gibberellin A15 open lactone. Gibberellin A12 + 2-Oxoglutarate + Oxygen <=> Gibberellin A15 open lactone + Succinate + CO2 (R06322, EC 1.14.11.12). Catalysed by gibberellin-44 dioxygenase: 115999968, 116001420, 116012399, 116019449.
2) Gibberellin A15 open lactone <=> Gibberellin A24. Gibberellin A15 open lactone + 2-Oxoglutarate + Oxygen <=> Gibberellin A24 + Succinate + CO2 + H2O (R06323, EC 1.14.11.12). Catalysed by gibberellin-44 dioxygenase: 115999968, 116001420, 116012399, 116019449.
3) Gibberellin A24 <=> Gibberellin A9. Gibberellin A24 <=> Gibberellin A9 + CO2 (R06326, EC 1.14.11.12). Catalysed by gibberellin-44 dioxygenase: 115999968, 116001420, 116012399, 116019449.
4) Gibberellin A9 <=> Gibberellin A4. Gibberellin A9 + 2-Oxoglutarate + Oxygen <=> Gibberellin A4 + Succinate + CO2 (R06336, EC 1.14.11.15). Catalysed by gibberellin 3beta-dioxygenase: 115997651, 116006884, 116011773, 116013008, 116013009, 116013011, 116013016, 116013017, 116020303.
5) New starting compound: Gibberellin A53 <=> Gibberellin A44 diacid. Gibberellin A53 + 2-Oxoglutarate + Oxygen <=> Gibberellin A44 diacid + Succinate + CO2 (R05097, EC 1.14.11.12). Catalysed by gibberellin-44 dioxygenase: 115999968, 116001420, 116012399, 116019449.
6) Gibberellin A44 diacid <=> Gibberellin A19. Gibberellin A44 diacid + 2-Oxoglutarate + Oxygen <=> Gibberellin A19 + Succinate + CO2 + H2O (R03806, EC 1.14.11.12). Catalysed by gibberellin-44 dioxygenase: 115999968, 116001420, 116012399, 116019449.
7) Gibberellin A19 <=> Gibberellin A20. Gibberellin A19 + 2 2-Oxoglutarate + 2 Oxygen <=> Gibberellin A20 + 3 CO2 + 2 Succinate + H2O (R03807, EC 1.14.11.12). Catalysed by gibberellin-44 dioxygenase: 115999968, 116001420, 116012399, 116019449.
8) Gibberellin A20 <=> Gibberellin A1. Gibberellin A20 + 2-Oxoglutarate + Oxygen <=> Gibberellin A1 + Succinate + CO2 (R03009, EC 1.14.11.15). Catalysed by gibberellin 3beta-dioxygenase: 115997651, 116006884, 116011773, 116013008, 116013009, 116013011, 116013016, 116013017, 116020303.

## Reaction sequence 16
1) Phosphoenolpyruvate + D-Erythrose 4-phosphate <=> 2-Dehydro-3-deoxy-D-arabino-heptonate 7-phosphate. Phosphoenolpyruvate + D-Erythrose 4-phosphate + H2O <=> 2-Dehydro-3-deoxy-D-arabino-heptonate 7-phosphate + Orthophosphate (R01826, EC 2.5.1.54). Catalysed by 3-deoxy-7-phosphoheptulonate synthase: 116019844, 116020737, 116025508, 116030349.
2) 2-Dehydro-3-deoxy-D-arabino-heptonate 7-phosphate <=> 3-Dehydroquinate. 2-Dehydro-3-deoxy-D-arabino-heptonate 7-phosphate <=> 3-Dehydroquinate + Orthophosphate (R03083, EC 4.2.3.4). Catalysed by 3-dehydroquinate synthase: 116013527, 116018727, 116019700.
3) 3-Dehydroquinate <=> 3-Dehydroshikimate. 3-Dehydroquinate <=> 3-Dehydroshikimate + H2O (R03084, EC 4.2.1.10). Catalysed by 3-dehydroquinate dehydratase / shikimate dehydrogenase: 116001900, 116004880, 116006925, 116015705, 116016916.
4) 3-Dehydroshikimate <=> Shikimate. Shikimate + NADP+ <=> 3-Dehydroshikimate + NADPH + H+ (R02413, EC 1.1.1.25). Catalysed by 3-dehydroquinate dehydratase / shikimate dehydrogenase: 116001900, 116004880, 116006925, 116015705, 116016916.
5) Shikimate <=> Shikimate 3-phosphate. ATP + Shikimate <=> ADP + Shikimate 3-phosphate (R02412, EC 2.7.1.71). Catalysed by shikimate kinase: 115996441, 115996442.
6) Shikimate 3-phosphate <=> 5-O-(1-Carboxyvinyl)-3-phosphoshikimate. Phosphoenolpyruvate + Shikimate 3-phosphate <=> Orthophosphate + 5-O-(1-Carboxyvinyl)-3-phosphoshikimate (R03460, EC 2.5.1.19). Catalysed by 3-phosphoshikimate 1-carboxyvinyltransferase: 115997150, 116030579.
7) 5-O-(1-Carboxyvinyl)-3-phosphoshikimate <=> Chorismate. 5-O-(1-Carboxyvinyl)-3-phosphoshikimate <=> Chorismate + Orthophosphate (R01714, EC 4.2.3.5). Catalysed by chorismate synthase: 115997021, 116010474.

## Reaction sequence 17 (genes listed for only part of it)
1) Campesterol <=> 22alpha-Hydroxy-campesterol. Campesterol + Oxygen + [Reduced NADPH---hemoprotein reductase] <=> 22alpha-Hydroxy-campesterol + [Oxidized NADPH---hemoprotein reductase] + H2O (R07445, EC 1.14.14.178). Catalysed by steroid 22S-hydroxylase: 116011693; steroid 22S-hydroxylase: 115998915, 116011467.
2) 22alpha-Hydroxy-campesterol <=> (22S)-22-Hydroxycampest-4-en-3-one. 22alpha-Hydroxy-campesterol + [Reduced NADPH---hemoprotein reductase] + Oxygen <=> (22S)-22-Hydroxycampest-4-en-3-one + [Oxidized NADPH---hemoprotein reductase] + 2 H2O (R07446, EC 1.14.19.79). Catalysed by 3beta,22alpha-dihydroxysteroid 3-dehydrogenase: 116000029, 116013913.
3) (22S)-22-Hydroxycampest-4-en-3-one <=> 22alpha-Hydroxy-5alpha-campestan-3-one. (22S)-22-Hydroxycampest-4-en-3-one + NADPH + H+ <=> 22alpha-Hydroxy-5alpha-campestan-3-one + NADP+ (R07447, EC 1.3.1.22). Catalysed by steroid 5-alpha-reductase: 116004194.
4) 22alpha-Hydroxy-5alpha-campestan-3-one <=> 3-Dehydro-6-deoxoteasterone. 22alpha-Hydroxy-5alpha-campestan-3-one + [Reduced NADPH---hemoprotein reductase] + Oxygen <=> 3-Dehydro-6-deoxoteasterone + [Oxidized NADPH---hemoprotein reductase] + H2O (R07791, EC 1.14.14.147). Catalysed by 3-epi-6-deoxocathasterone 23-monooxygenase: 116000340; 3-epi-6-deoxocathasterone 23-monooxygenase: 116023130.
5) 3-Dehydro-6-deoxoteasterone => 6-Deoxotyphasterol. Reaction R07473. No gene is listed for this step.
6) 6-Deoxotyphasterol <=> 6-Deoxocastasterone. 6-Deoxotyphasterol + NADPH + H+ + Oxygen <=> 6-Deoxocastasterone + NADP+ + H2O (R07474, EC 1.14.-.-). Catalysed by typhasterol/6-deoxotyphasterol 2alpha-hydroxylase: 115996189, 115997202, 115997570.
7) 6-Deoxocastasterone <=> 6alpha-Hydroxycastasterone. 6-Deoxocastasterone + Oxygen + [Reduced NADPH---hemoprotein reductase] <=> 6alpha-Hydroxycastasterone + H2O + [Oxidized NADPH---hemoprotein reductase] (R07450, EC 1.14.14.179). Catalysed by brassinosteroid 6-oxygenase: 115999955, 116013189, 116013963, 116019775.
8) 6alpha-Hydroxycastasterone <=> Castasterone. 6alpha-Hydroxycastasterone + Oxygen + [Reduced NADPH---hemoprotein reductase] <=> Castasterone + 2 H2O + [Oxidized NADPH---hemoprotein reductase] (R07451, EC 1.14.14.179). Catalysed by brassinosteroid 6-oxygenase: 115999955, 116013189, 116013963, 116019775.

## Reaction sequence 18
1) Acetyl-CoA <=> Acetoacetyl-CoA. 2 Acetyl-CoA <=> CoA + Acetoacetyl-CoA (R00238, EC 2.3.1.16, 2.3.1.9). Catalysed by acetyl-CoA C-acetyltransferase: 115996356, 116006403, 116030936; acetyl-CoA acyltransferase 1: 116002500, 116016926.
2) Acetoacetyl-CoA + Acetyl-CoA <=> (S)-3-Hydroxy-3-methylglutaryl-CoA. (S)-3-Hydroxy-3-methylglutaryl-CoA + CoA <=> Acetyl-CoA + H2O + Acetoacetyl-CoA (R01978, EC 2.3.3.10). Catalysed by hydroxymethylglutaryl-CoA synthase: 116002030, 116027295.
3) (S)-3-Hydroxy-3-methylglutaryl-CoA <=> (R)-Mevalonate. (R)-Mevalonate + CoA + 2 NADP+ <=> (S)-3-Hydroxy-3-methylglutaryl-CoA + 2 NADPH + 2 H+ (R02082, EC 1.1.1.34). Catalysed by hydroxymethylglutaryl-CoA reductase (NADPH): 115998205, 115998206, 115999126, 115999210, 115999417, 115999661, 116013453, 116020998, 116025432, 116031547.
4) (R)-Mevalonate <=> (R)-5-Phosphomevalonate. ATP + (R)-Mevalonate <=> ADP + (R)-5-Phosphomevalonate (R02245, EC 2.7.1.36). Catalysed by mevalonate kinase: 116018734, 116022590.
5) (R)-5-Phosphomevalonate <=> (R)-5-Diphosphomevalonate. ATP + (R)-5-Phosphomevalonate <=> ADP + (R)-5-Diphosphomevalonate (R03245, EC 2.7.4.2). Catalysed by phosphomevalonate kinase: 116022783.
6) (R)-5-Diphosphomevalonate <=> Isopentenyl diphosphate. ATP + (R)-5-Diphosphomevalonate <=> ADP + Orthophosphate + Isopentenyl diphosphate + CO2 (R01121, EC 4.1.1.33). Catalysed by diphosphomevalonate decarboxylase: 116012667, 116018937.
7) Isopentenyl diphosphate <=> Dimethylallyl diphosphate. Reaction R01123 (116005363, 116022372), as in step 8 of reaction sequence 11.

## Reaction sequence 19
1) Chorismate <=> Anthranilate. Chorismate + Ammonia <=> Anthranilate + Pyruvate + H2O (R00985, EC 4.1.3.27). Catalysed by anthranilate synthase component I: 115999887, 116011684, 116017533, 116026260; anthranilate synthase component II: 116024632. Alternatively: Chorismate + L-Glutamine <=> Anthranilate + Pyruvate + L-Glutamate (R00986, EC 4.1.3.27). Catalysed by anthranilate synthase component I: 115999887, 116011684, 116017533, 116026260; anthranilate synthase component II: 116024632.
2) Anthranilate <=> N-(5-Phospho-D-ribosyl)anthranilate. N-(5-Phospho-D-ribosyl)anthranilate + Diphosphate <=> Anthranilate + 5-Phospho-alpha-D-ribose 1-diphosphate (R01073, EC 2.4.2.18). Catalysed by anthranilate phosphoribosyltransferase: 115995727, 116019393.
3) N-(5-Phospho-D-ribosyl)anthranilate <=> 1-(2-Carboxyphenylamino)-1-deoxy-D-ribulose 5-phosphate (R03509, EC 5.3.1.24). Catalysed by phosphoribosylanthranilate isomerase: 116019665.
4) 1-(2-Carboxyphenylamino)-1-deoxy-D-ribulose 5-phosphate <=> Indoleglycerol phosphate. 1-(2-Carboxyphenylamino)-1-deoxy-D-ribulose 5-phosphate <=> Indoleglycerol phosphate + CO2 + H2O (R03508, EC 4.1.1.48). Catalysed by indole-3-glycerol phosphate synthase: 115997394.
5) Indoleglycerol phosphate <=> L-Tryptophan. L-Serine + Indoleglycerol phosphate <=> L-Tryptophan + D-Glyceraldehyde 3-phosphate + H2O (R02722, EC 4.2.1.20). Catalysed by tryptophan synthase alpha chain: 116024726; tryptophan synthase beta chain: 116021076, 116023178, 116028581; tryptophan synthase beta chain: 116022704.

## Reaction sequence 20
1) Acetyl-CoA + Oxaloacetate <=> Citrate. Citrate + CoA <=> Acetyl-CoA + H2O + Oxaloacetate (R00351, EC 2.3.3.1). Catalysed by citrate synthase: 115996374, 116011431, 116016694.
2) Citrate <=> cis-Aconitate. Citrate <=> cis-Aconitate + H2O (R01325, EC 4.2.1.3). Catalysed by aconitate hydratase: 115996856, 116003959.
3) cis-Aconitate <=> Isocitrate. Isocitrate <=> cis-Aconitate + H2O (R01900, EC 4.2.1.3). Catalysed by aconitate hydratase: 115996856, 116003959.
4) Isocitrate <=> Glyoxylate. Isocitrate <=> Succinate + Glyoxylate (R00479, EC 4.1.3.1). Catalysed by isocitrate/methylisocitrate lyase: 116006727.
5) Acetyl-CoA + Glyoxylate <=> (S)-Malate. (S)-Malate + CoA <=> Acetyl-CoA + H2O + Glyoxylate (R00472, EC 2.3.3.9). Catalysed by malate synthase: 115996669.
6) (S)-Malate <=> Oxaloacetate. (S)-Malate + NAD+ <=> Oxaloacetate + NADH + H+ (R00342, EC 1.1.1.37). Catalysed by malate dehydrogenase: 116002468, 116017417; malate dehydrogenase: 116000426, 116009870, 116011302, 116011325, 116022995, 116032052, 116033465.

## Reaction sequence 21
1) L-Aspartate <=> 4-Phospho-L-aspartate. Reaction R00480 (116019568, 116021681, 116016430, 116032501), as in step 1 of reaction sequence 12.
2) 4-Phospho-L-aspartate <=> L-Aspartate 4-semialdehyde. Reaction R02291 (115998041, 116025926), as in step 2 of reaction sequence 12.
3) L-Aspartate 4-semialdehyde <=> L-Homoserine. L-Homoserine + NAD+ <=> L-Aspartate 4-semialdehyde + NADH + H+ (R01773, EC 1.1.1.3). Catalysed by bifunctional aspartokinase / homoserine dehydrogenase 1: 116016430, 116032501. Alternatively: L-Homoserine + NADP+ <=> L-Aspartate 4-semialdehyde + NADPH + H+ (R01775, EC 1.1.1.3). Catalysed by bifunctional aspartokinase / homoserine dehydrogenase 1: 116016430, 116032501.
4) L-Homoserine <=> O-Phospho-L-homoserine. ATP + L-Homoserine <=> ADP + O-Phospho-L-homoserine (R01771, EC 2.7.1.39). Catalysed by homoserine kinase: 115996118, 116012221.
5) O-Phospho-L-homoserine <=> L-Threonine. O-Phospho-L-homoserine + H2O <=> L-Threonine + Orthophosphate (R01466, EC 4.2.3.1). Catalysed by threonine synthase: 116006543, 116013479, 116032898.

## Reaction sequence 22
1) L-Phenylalanine <=> trans-Cinnamate. Reaction R00697 (116006484, 116008405, 116022516, 116028398, 116028538, 116030458), as in step 1 of reaction sequence 3.
2) trans-Cinnamate <=> 4-Coumarate. Reaction R02253 (116011928, 116016607, 116025306, 116025383), as in step 2 of reaction sequence 3.
3) 4-Coumarate <=> p-Coumaroyl-CoA. Reaction R01616 (115996609, 115997537, 116001617, 116004292, 116004571, 116011454, 116013476, 116013548, 116017521, 116020443, 116022295, 116022296, 116023412, 116023668), as in step 4 of reaction sequence 3.
4) p-Coumaroyl-CoA <=> Naringenin chalcone. p-Coumaroyl-CoA + 3 Malonyl-CoA <=> Naringenin chalcone + 4 CoA + 3 CO2 (R01613, EC 2.3.1.74). Catalysed by chalcone synthase: 116015093, 116016651, 116018898, 116019218, 116020611.
5) Naringenin chalcone <=> Naringenin. Naringenin <=> Naringenin chalcone (R02446, EC 5.5.1.6). Catalysed by chalcone isomerase: 115999875, 116019023.

## Reaction sequence 23
1) 9'-cis-Neoxanthin <=> Xanthoxin. 9'-cis-Neoxanthin + Oxygen <=> Xanthoxin + C25-Allenic-apo-aldehyde (R06952, EC 1.13.11.51). Catalysed by 9-cis-epoxycarotenoid dioxygenase: 115995609, 116010384, 116014264, 116015544, 116015747, 116027424, 116031448.
2) New starting compound: 9-cis-Violaxanthin <=> Xanthoxin. 9-cis-Violaxanthin + Oxygen <=> Xanthoxin + C25-Epoxy-apo-aldehyde (R06953, EC 1.13.11.51). Catalysed by 9-cis-epoxycarotenoid dioxygenase: 115995609, 116010384, 116014264, 116015544, 116015747, 116027424, 116031448.
3) Xanthoxin <=> Abscisic aldehyde. Xanthoxin + NAD+ <=> Abscisic aldehyde + NADH + H+ (R06954, EC 1.1.1.288). Catalysed by xanthoxin dehydrogenase: 115997558.
4) Abscisic aldehyde <=> Abscisate. Abscisic aldehyde + H2O + Oxygen <=> Abscisate + Hydrogen peroxide (R06957, EC 1.2.3.14). Catalysed by abscisic-aldehyde oxidase: 116024975, 116024976.

## Reaction sequence 24
1) 3-Methyl-2-oxobutanoic acid + Acetyl-CoA <=> alpha-Isopropylmalate. alpha-Isopropylmalate + CoA <=> Acetyl-CoA + 3-Methyl-2-oxobutanoic acid + H2O (R01213, EC 2.3.3.13). Catalysed by 2-isopropylmalate synthase: 115996862, 116004381.
2) alpha-Isopropylmalate <=> (2R,3S)-3-Isopropylmalate. alpha-Isopropylmalate <=> 2-Isopropylmaleate + H2O (R03968, EC 4.2.1.33). Catalysed by 3-isopropylmalate/(R)-2-methylmalate dehydratase large subunit: 116016774; 3-isopropylmalate/(R)-2-methylmalate dehydratase small subunit: 116002866, 116017623, 116022600. Then: (2R,3S)-3-Isopropylmalate <=> 2-Isopropylmaleate + H2O (R04001, EC 4.2.1.33). Catalysed by 3-isopropylmalate/(R)-2-methylmalate dehydratase large subunit: 116016774; 3-isopropylmalate/(R)-2-methylmalate dehydratase small subunit: 116002866, 116017623, 116022600.
3) (2R,3S)-3-Isopropylmalate => 4-Methyl-2-oxopentanoate. (2R,3S)-3-Isopropylmalate + NAD+ <=> (2S)-2-Isopropyl-3-oxosuccinate + NADH + H+ (R04426, EC 1.1.1.85). Catalysed by 3-isopropylmalate dehydrogenase: 116019752. Then: 4-Methyl-2-oxopentanoate + CO2 <=> (2S)-2-Isopropyl-3-oxosuccinate (R01652). Non-enzymatic.

## Reaction sequence 25
1) L-Tryptophan <=> Tryptamine. L-Tryptophan <=> Tryptamine + CO2 (R00685, EC 4.1.1.105, 4.1.1.28). Catalysed by aromatic-L-amino-acid/L-tryptophan decarboxylase: 116003616, 116010113, 116011296.
2) Tryptamine <=> Serotonin. Tryptamine + [Reduced NADPH---hemoprotein reductase] + Oxygen <=> Serotonin + [Oxidized NADPH---hemoprotein reductase] + H2O (R12659, EC 1.14.14.186). Catalysed by tryptamine 5-hydroxylase: 116025855.
3) Serotonin <=> N-Acetylserotonin. Acetyl-CoA + Serotonin <=> CoA + N-Acetylserotonin (R02911, EC 2.3.1.87). Catalysed by aralkylamine N-acetyltransferase: 116006235, 116025762.
4) N-Acetylserotonin <=> Melatonin. S-Adenosyl-L-methionine + N-Acetylserotonin <=> S-Adenosyl-L-homocysteine + Melatonin (R03130, EC 2.1.1.4). Catalysed by caffeic acid 3-O-methyltransferase / acetylserotonin O-methyltransferase / flavone 3'-O-methyltransferase: 115995564, 115997239, 116000356, 116027462, 116027469, 116027475; acetylserotonin O-methyltransferase, plant: 116004936, 116012475, 116030861, 116032809, 116033632, 116033691.

## Reaction sequence 26
1) Lycopene <=> delta-Carotene (R06963, EC 5.5.1.18). Catalysed by lycopene epsilon-cyclase: 115998223.
2) delta-Carotene <=> alpha-Carotene (R06962, EC 5.5.1.19). Catalysed by lycopene beta-cyclase: 116025119, 116029949.
3) alpha-Carotene <=> Zeinoxanthin. alpha-Carotene + 2 Reduced ferredoxin + H+ + Oxygen <=> Zeinoxanthin + 2 Oxidized ferredoxin + H2O (R07530, EC 1.14.15.24, 1.14.-.-). Catalysed by beta-carotene 3-hydroxylase: 116021238; beta-ring hydroxylase: 115997027.
4) Zeinoxanthin <=> Lutein. Zeinoxanthin + [Reduced NADPH---hemoprotein reductase] + Oxygen <=> Lutein + [Oxidized NADPH---hemoprotein reductase] + H2O (R07531, EC 1.14.14.158). Catalysed by carotenoid epsilon hydroxylase: 116006108.

## Reaction sequence 27
1) Violaxanthin <=> Antheraxanthin. Violaxanthin + Ascorbate <=> Antheraxanthin + Dehydroascorbate + H2O (R07178, EC 1.23.5.1). Catalysed by violaxanthin de-epoxidase: 115997377.
2) Antheraxanthin <=> Zeaxanthin. Antheraxanthin + Ascorbate <=> Zeaxanthin + Dehydroascorbate + H2O (R07179, EC 1.23.5.1). Catalysed by violaxanthin de-epoxidase: 115997377.
3) Zeaxanthin <=> Antheraxanthin. Zeaxanthin + 2 Reduced ferredoxin + 2 H+ + Oxygen <=> Antheraxanthin + 2 Oxidized ferredoxin + H2O (R06946, EC 1.14.15.21). Catalysed by zeaxanthin epoxidase: 116020015.
4) Antheraxanthin <=> Violaxanthin. Antheraxanthin + 2 Reduced ferredoxin + 2 H+ + Oxygen <=> Violaxanthin + 2 Oxidized ferredoxin + H2O (R06947, EC 1.14.15.21). Catalysed by zeaxanthin epoxidase: 116020015.

## Reaction sequence 28
1) Lycopene <=> gamma-Carotene (R05341, EC 5.5.1.19). Catalysed by lycopene beta-cyclase: 116025119, 116029949.
2) gamma-Carotene <=> beta-Carotene (R03824, EC 5.5.1.19). Catalysed by lycopene beta-cyclase: 116025119, 116029949.
3) beta-Carotene <=> beta-Cryptoxanthin. beta-Carotene + 2 Reduced ferredoxin + H+ + Oxygen <=> beta-Cryptoxanthin + 2 Oxidized ferredoxin + H2O (R07558, EC 1.14.15.24, 1.14.-.-). Catalysed by beta-carotene 3-hydroxylase: 116021238; beta-ring hydroxylase: 115997027.
4) beta-Cryptoxanthin <=> Zeaxanthin. beta-Cryptoxanthin + 2 Reduced ferredoxin + H+ + Oxygen <=> Zeaxanthin + 2 Oxidized ferredoxin + H2O (R07559, EC 1.14.15.24, 1.14.-.-). Catalysed by beta-carotene 3-hydroxylase: 116021238; beta-ring hydroxylase: 115997027.

## Reaction sequence 29
1) L-Methionine <=> S-Adenosyl-L-methionine. Orthophosphate + Diphosphate + S-Adenosyl-L-methionine <=> ATP + L-Methionine + H2O (R00177, EC 2.5.1.6). Catalysed by S-adenosylmethionine synthetase: 116002540, 116006383, 116006646, 116022734, 116029928.
2) S-Adenosyl-L-methionine <=> 1-Aminocyclopropane-1-carboxylate. S-Adenosyl-L-methionine <=> 1-Aminocyclopropane-1-carboxylate + 5'-Methylthioadenosine (R00179, EC 4.4.1.14). Catalysed by 1-aminocyclopropane-1-carboxylate synthase: 115999540, 115999979, 116012987, 116014004, 116014164, 116023713, 116027810; 1-aminocyclopropane-1-carboxylate synthase 1/2/6: 116000285, 116013217, 116027452, 116030630, 116032033.
3) 1-Aminocyclopropane-1-carboxylate <=> Ethylene. 1-Aminocyclopropane-1-carboxylate + Ascorbate + Oxygen <=> Ethylene + Cyanide ion + Dehydroascorbate + CO2 + 2 H2O (R07214, EC 1.14.17.4). Catalysed by aminocyclopropanecarboxylate oxidase: 116013809, 116018517, 116028433, 116028541, 116029376, 116030409, 116030497, 116031441.

## Reaction sequence 30
1) Dimethylallyl diphosphate + Isopentenyl diphosphate <=> Geranyl diphosphate. Dimethylallyl diphosphate + Isopentenyl diphosphate <=> Diphosphate + Geranyl diphosphate (R01658, EC 2.5.1.1). Catalysed by farnesyl diphosphate synthase: 116011272, 116022221; geranylgeranyl diphosphate synthase, type II: 116012803, 116014095, 116014102, 116021809, 116026573, 116027985; geranyl diphosphate synthase: 116032827.
2) Geranyl diphosphate + Isopentenyl diphosphate <=> trans,trans-Farnesyl diphosphate. Geranyl diphosphate + Isopentenyl diphosphate <=> Diphosphate + trans,trans-Farnesyl diphosphate (R02003, EC 2.5.1.10). Catalysed by farnesyl diphosphate synthase: 116011272, 116022221; geranylgeranyl diphosphate synthase, type II: 116012803, 116014095, 116014102, 116021809, 116026573, 116027985.
3) trans,trans-Farnesyl diphosphate + Isopentenyl diphosphate <=> Geranylgeranyl diphosphate. trans,trans-Farnesyl diphosphate + Isopentenyl diphosphate <=> Diphosphate + Geranylgeranyl diphosphate (R02061, EC 2.5.1.29). Catalysed by geranylgeranyl diphosphate synthase, type II: 116012803, 116014095, 116014102, 116021809, 116026573, 116027985.

## Reaction sequence 31
1) Chorismate <=> Prephenate (R01715, EC 5.4.99.5). Catalysed by chorismate mutase: 115999512, 116000400, 116014286, 116021883.
2) Prephenate <=> L-Arogenate. Oxaloacetate + L-Arogenate <=> L-Aspartate + Prephenate (R01731, EC 2.6.1.78). Catalysed by bifunctional aspartate aminotransferase and glutamate/aspartate-prephenate aminotransferase: 115999250, 116012860.
3) L-Arogenate <=> L-Tyrosine. L-Arogenate + NADP+ <=> L-Tyrosine + CO2 + NADPH + H+ (R00733, EC 1.3.1.78). Catalysed by arogenate dehydrogenase (NADP+), plant: 116000391, 116002100, 116013721, 116019510, 116032443.

## Reaction sequence 32
1) Naringenin <=> Dihydrokaempferol. Naringenin + 2-Oxoglutarate + Oxygen <=> Dihydrokaempferol + Succinate + CO2 (R02444, EC 1.14.11.9). Catalysed by naringenin 3-dioxygenase: 115998797, 116011765.
2) Dihydrokaempferol <=> cis-3,4-Leucopelargonidin. cis-3,4-Leucopelargonidin + NADP+ <=> Dihydrokaempferol + NADPH + H+ (R03123, EC 1.1.1.219). Catalysed by bifunctional dihydroflavonol 4-reductase/flavanone 4-reductase: 115997971, 115999112, 115999903.
3) cis-3,4-Leucopelargonidin <=> Pelargonidin. cis-3,4-Leucopelargonidin + 2-Oxoglutarate + Oxygen <=> Pelargonidin + Succinate + CO2 + 2 H2O (R04276, EC 1.14.20.4). Catalysed by anthocyanidin synthase: 116000893.

## Reaction sequence 33
1) L-Serine <=> O-Acetyl-L-serine. L-Serine + Acetyl-CoA <=> O-Acetyl-L-serine + CoA (R00586, EC 2.3.1.30). Catalysed by serine O-acetyltransferase: 115995772, 116000175, 116010475, 116019811.
2) O-Acetyl-L-serine + Hydrogen sulfide <=> L-Cysteine. O-Acetyl-L-serine + Hydrogen sulfide <=> L-Cysteine + Acetate (R00897, EC 2.5.1.47). Catalysed by cysteine synthase: 116001055, 116002125, 116002972, 116016396, 116022958, 116025612, 116033031; L-3-cyanoalanine synthase/ cysteine synthase: 116016603, 116030521.

## Reaction sequence 34
1) Homogentisate + all-trans-Nonaprenyl diphosphate <=> 2-Methyl-6-solanyl-1,4-benzoquinol. Homogentisate + all-trans-Nonaprenyl diphosphate <=> 2-Methyl-6-solanyl-1,4-benzoquinol + Diphosphate + CO2 (R08782, EC 2.5.1.117). Catalysed by homogentisate solanesyltransferase: 116006115.
2) 2-Methyl-6-solanyl-1,4-benzoquinol <=> Plastoquinol-9. S-Adenosyl-L-methionine + 2-Methyl-6-solanyl-1,4-benzoquinol <=> S-Adenosyl-L-homocysteine + Plastoquinol-9 (R10709, EC 2.1.1.295). Catalysed by MPBQ/MSBQ methyltransferase: 116002492, 116003478.

## Reaction sequence 35 (genes listed for only part of it)
1) 5-Phospho-alpha-D-ribose 1-diphosphate <=> 1-(5-Phospho-D-ribosyl)-ATP. Reaction R01071. No gene is listed for this step.
2) 1-(5-Phospho-D-ribosyl)-ATP <=> Phosphoribosyl-AMP. 1-(5-Phospho-D-ribosyl)-ATP + H2O <=> Phosphoribosyl-AMP + Diphosphate (R04035, EC 3.6.1.31). Catalysed by phosphoribosyl-AMP cyclohydrolase / phosphoribosyl-ATP pyrophosphohydrolase: 116009983, 116023177.
3) Phosphoribosyl-AMP <=> 5-(5-Phospho-D-ribosylaminoformimino)-1-(5-phosphoribosyl)-imidazole-4-carboxamide. Phosphoribosyl-AMP + H2O <=> 5-(5-Phospho-D-ribosylaminoformimino)-1-(5-phosphoribosyl)-imidazole-4-carboxamide (R04037, EC 3.5.4.19). Catalysed by phosphoribosyl-AMP cyclohydrolase / phosphoribosyl-ATP pyrophosphohydrolase: 116009983, 116023177.
4) 5-(5-Phospho-D-ribosylaminoformimino)-1-(5-phosphoribosyl)-imidazole-4-carboxamide <=> N-(5'-Phospho-D-1'-ribulosylformimino)-5-amino-1-(5''-phospho-D-ribosyl)-4-imidazolecarboxamide (R04640, EC 5.3.1.16). Catalysed by phosphoribosylformimino-5-aminoimidazole carboxamide ribotide isomerase: 116023217.
5) N-(5'-Phospho-D-1'-ribulosylformimino)-5-amino-1-(5''-phospho-D-ribosyl)-4-imidazolecarboxamide <=> D-erythro-1-(Imidazol-4-yl)glycerol 3-phosphate. N-(5'-Phospho-D-1'-ribulosylformimino)-5-amino-1-(5''-phospho-D-ribosyl)-4-imidazolecarboxamide + L-Glutamine <=> D-erythro-1-(Imidazol-4-yl)glycerol 3-phosphate + 1-(5'-Phosphoribosyl)-5-amino-4-imidazolecarboxamide + L-Glutamate (R04558, EC 4.3.2.10). Catalysed by imidazole glycerol-phosphate synthase: 116011084.
6) D-erythro-1-(Imidazol-4-yl)glycerol 3-phosphate <=> 3-(Imidazol-4-yl)-2-oxopropyl phosphate. D-erythro-1-(Imidazol-4-yl)glycerol 3-phosphate <=> 3-(Imidazol-4-yl)-2-oxopropyl phosphate + H2O (R03457, EC 4.2.1.19). Catalysed by imidazoleglycerol-phosphate dehydratase: 116000989, 116002924.
7) 3-(Imidazol-4-yl)-2-oxopropyl phosphate <=> L-Histidinol phosphate. L-Histidinol phosphate + 2-Oxoglutarate <=> 3-(Imidazol-4-yl)-2-oxopropyl phosphate + L-Glutamate (R03243, EC 2.6.1.9). Catalysed by histidinol-phosphate aminotransferase: 116014751.
8) L-Histidinol phosphate <=> L-Histidinol. L-Histidinol phosphate + H2O <=> L-Histidinol + Orthophosphate (R03013, EC 3.1.3.15). Catalysed by inositol-phosphate phosphatase / L-galactose 1-phosphate phosphatase / histidinol-phosphatase: 116015736.
9) L-Histidinol <=> L-Histidinal. L-Histidinol + NAD+ <=> L-Histidinal + NADH + H+ (R03012, EC 1.1.1.23). Catalysed by histidinol dehydrogenase: 116000232.
10) L-Histidinal <=> L-Histidine. L-Histidinal + H2O + NAD+ <=> L-Histidine + NADH + H+ (R01163, EC 1.1.1.23). Catalysed by histidinol dehydrogenase: 116000232.

## Reaction sequence 36 (genes listed for only part of it)
1) L-Glutamyl-tRNA(Glu) <=> (S)-4-Amino-5-oxopentanoate. Reaction R04109 (116022201, 116022631, 116027448, 116030000), as in step 2 of reaction sequence 8.
2) (S)-4-Amino-5-oxopentanoate <=> 5-Aminolevulinate. Reaction R02272 (116004559), as in step 3 of reaction sequence 8.
3) 5-Aminolevulinate <=> Porphobilinogen. Reaction R00036 (116016301), as in step 4 of reaction sequence 8.
4) Porphobilinogen <=> Hydroxymethylbilane. Reaction R00084 (116032002), as in step 5 of reaction sequence 8.
5) Hydroxymethylbilane <=> Uroporphyrinogen III. Reaction R03165 (116021694, 116022633), as in step 6 of reaction sequence 8.
6) Uroporphyrinogen III <=> Precorrin 2. 2 S-Adenosyl-L-methionine + Uroporphyrinogen III <=> 2 S-Adenosyl-L-homocysteine + Precorrin 2 (R03194, EC 2.1.1.107). Catalysed by uroporphyrin-III C-methyltransferase: 116006373, 116029583.
7) Precorrin 2 <=> Sirohydrochlorin. Reaction R03947. No gene is listed for this step.
8) Sirohydrochlorin <=> Siroheme. Siroheme + 2 H+ <=> Fe2+ + Sirohydrochlorin (R02864, EC 4.99.1.4). Catalysed by sirohydrochlorin ferrochelatase: 115998256.

## Reaction sequence 37 (genes listed for only part of it)
1) Ammonia <=> L-Glutamine. ATP + L-Glutamate + Ammonia <=> ADP + Orthophosphate + L-Glutamine (R00253, EC 6.3.1.2). Catalysed by glutamine synthetase: 115996826, 115999182, 116013956, 116016836, 116019705, 116024837.
2) L-Glutamine <=> Carbamoyl phosphate. 2 ATP + L-Glutamine + HCO3- + H2O <=> 2 ADP + Orthophosphate + L-Glutamate + Carbamoyl phosphate (R00575, EC 6.3.5.5). Catalysed by carbamoyl-phosphate synthase large subunit: 116015173, 116024757; carbamoyl-phosphate synthase small subunit: 115998639, 116000393, 116012747.
3) Carbamoyl phosphate <=> L-Citrulline. Carbamoyl phosphate + L-Ornithine <=> Orthophosphate + L-Citrulline (R01398, EC 2.1.3.3). Catalysed by ornithine carbamoyltransferase: 116021556.
4) L-Citrulline <=> N-(L-Arginino)succinate. ATP + L-Citrulline + L-Aspartate <=> AMP + Diphosphate + N-(L-Arginino)succinate (R01954, EC 6.3.4.5). Catalysed by argininosuccinate synthase: 116026848.
5) N-(L-Arginino)succinate <=> L-Arginine. N-(L-Arginino)succinate <=> Fumarate + L-Arginine (R01086, EC 4.3.2.1). Catalysed by argininosuccinate lyase: 116027677.
6) L-Arginine <=> CO2 + Ammonia. Reaction R13308. No gene is listed for this step.

## Reaction sequence 38 (genes listed for only part of it)
1) L-Valine <=> 3-Methyl-2-oxobutanoic acid. Reaction R01214 (115999636, 116014361, 116022427, 116023117), as in step 5 of reaction sequence 7.
2) 3-Methyl-2-oxobutanoic acid <=> 2-Dehydropantoate. 5,10-Methylenetetrahydrofolate + 3-Methyl-2-oxobutanoic acid + H2O <=> Tetrahydrofolate + 2-Dehydropantoate (R01226, EC 2.1.2.11). Catalysed by 3-methyl-2-oxobutanoate hydroxymethyltransferase: 116006285, 116020677.
3) 2-Dehydropantoate <=> (R)-Pantoate. Reaction R02472. No gene is listed for this step.
4) New starting compound: L-Aspartate <=> beta-Alanine. L-Aspartate <=> beta-Alanine + CO2 (R00489, EC 4.1.1.15). Catalysed by glutamate decarboxylase: 115998683, 116013301, 116024881.
5) (R)-Pantoate + beta-Alanine <=> Pantothenate. ATP + (R)-Pantoate + beta-Alanine <=> AMP + Diphosphate + Pantothenate (R02473, EC 6.3.2.1). Catalysed by pantoate--beta-alanine ligase: 116025091.

## Reaction sequence 39 (genes listed for only part of it)
1) D-Glucose 1-phosphate <=> ADP-glucose. ATP + D-Glucose 1-phosphate <=> Diphosphate + ADP-glucose (R00948, EC 2.7.7.27). Catalysed by glucose-1-phosphate adenylyltransferase: 115995746, 116001914, 116009158, 116022148, 116027735, 116029462, 116029573, 116030987, 116032187, 116032846.
2) ADP-glucose <=> Amylose. ADP-glucose + Amylose <=> ADP + Amylose (R02421, EC 2.4.1.21, 2.4.1.242). Catalysed by starch synthase: 115999029, 116000520, 116012556, 116013497, 116014210, 116017974, 116032534; granule-bound starch synthase: 116027359.
3) Amylose <=> Starch (R02110, EC 2.4.1.18). Catalysed by 1,4-alpha-glucan branching enzyme: 116006957, 116021268, 116025473.
4) Starch <=> Maltodextrin. Starch + n H2O <=> (n+1) Maltodextrin (R11261, EC 3.2.1.68). Catalysed by isoamylase: 116012714, 116016687, 116028146.
5) Maltodextrin <=> 1-alpha-D-[(1->4)-alpha-D-Glucosyl](n-1)-alpha-D-glucopyranoside. Reaction R01824. No gene is listed for this step.
6) 1-alpha-D-[(1->4)-alpha-D-Glucosyl](n-1)-alpha-D-glucopyranoside <=> alpha,alpha-Trehalose. Reaction R11256. No gene is listed for this step.

## Reaction sequence 40 (genes listed for only part of it)
1) L-Methionine <=> S-Adenosyl-L-methionine. Reaction R00177 (116002540, 116006383, 116006646, 116022734, 116029928), as in step 1 of reaction sequence 29.
2) S-Adenosyl-L-methionine <=> Nicotianamine. 3 S-Adenosyl-L-methionine <=> 3 5'-Methylthioadenosine + Nicotianamine (R00075, EC 2.5.1.43). Catalysed by nicotianamine synthase: 116005496, 116007614, 116025017.
3) Nicotianamine <=> 3''-Deamino-3''-oxonicotianamine. Reaction R07277. No gene is listed for this step.
4) 3''-Deamino-3''-oxonicotianamine <=> 2'-Deoxymugineic acid. 2'-Deoxymugineic acid + NAD+ <=> 3''-Deamino-3''-oxonicotianamine + NADH + H+ (R07141, EC 1.1.1.285). Catalysed by 3''-deamino-3''-oxonicotianamine reductase: 116004343, 116004344, 116004345, 116004346, 116004347, 116028001. Alternatively: 2'-Deoxymugineic acid + NADP+ <=> 3''-Deamino-3''-oxonicotianamine + NADPH + H+ (R07142, EC 1.1.1.285). Catalysed by 3''-deamino-3''-oxonicotianamine reductase: 116004343, 116004344, 116004345, 116004346, 116004347, 116028001.
5) 2'-Deoxymugineic acid <=> Mugineic acid. Reaction R07185. No gene is listed for this step.

The pathway described above: Biosynthesis of secondary metabolites - Ipomoea triloba (trilobed morning glory)
KEGG pathway itr01110
